One subsystem of Pseudomonas_aeruginosa_SPT18_SEED_model (liaochen1988/Source_code_for_Pseudomonas_Metabolomics_Paper), a genome-scale metabolic model of Pseudomonas aeruginosa: 20 reactions and 31 genes.
The model file names no subsystems; reactions are grouped by the subsystem or pathway that their identifiers have in BiGG, VMH, KEGG or MetaCyc, so a group may be only a fragment of its pathway.

- 2-Oxoglutarate + L-histidinol-phosphate ⇌ L-Glutamate + imidazole acetol-phosphate in the cytosol_0. 5-Amino-2-oxopentanoate:2-oxoglutarate aminotransferase (EC 2.6.1.9), encoded by fig|287.6646.peg.1939 and fig|287.6646.peg.5321.
- H2O + N-Formyl-L-glutamate ⇌ L-Glutamate + Formate in the cytosol_0. N-Formyl-L-glutamate amidohydrolase (EC 3.5.1.68), encoded by fig|287.6646.peg.6016.
- L-Glutamate + Formamide → H2O + N-Formimino-L-glutamate in the cytosol_0. N-Formimino-L-glutamate formiminohydrolase (EC 3.5.3.8), encoded by fig|287.6646.peg.1929 or fig|287.6646.peg.5766.
- H2O + N-Formimino-L-glutamate ⇌ NH3 + N-Formyl-L-glutamate in the cytosol_0. N-Formimino-L-glutamate iminohydrolase (EC 3.5.3.13), encoded by fig|287.6646.peg.6047.
- L-Glutamate + 5-Formiminotetrahydrofolate ⇌ Tetrahydrofolate + N-Formimino-L-glutamate in the cytosol_0. 5-Formiminotetrahydrofolate:L-glutamate N-formiminotransferase (EC 2.1.2.5), encoded by fig|287.6646.peg.18.
- H2O + N-Formyl-L-aspartate ⇌ L-Aspartate + Formate in the cytosol_0. N-Formyl-L-aspartate amidohydrolase (EC 3.5.1.15, 3.5.1.8), encoded by fig|287.6646.peg.5832.
- ATP + PRPP → PPi + H+ + Phosphoribosyl-ATP in the cytosol_0. 1 5 phospho D ribosyl ATP diphosphate phospho alpha D ribosyl transferase (EC 2.4.2.17), encoded by fig|287.6646.peg.5854 and unknown gene.
- H2O + Phosphoribosyl-ATP → PPi + 2 H+ + Phosphoribosyl-AMP in the cytosol_0. Phosphoribosyl-ATP pyrophosphohydrolase (EC 3.6.1.31), encoded by fig|287.6646.peg.5991 and fig|287.6646.peg.5990.
- H2O + Phosphoribosyl-AMP ⇌ phosphoribosylformiminoaicar-phosphate in the cytosol_0. 1-(5-phospho-D-ribosyl)-AMP 1,6-hydrolase (EC 3.5.4.19), encoded by (fig|287.6646.peg.5991 and fig|287.6646.peg.5990) or fig|287.6646.peg.4495.
- H+ + phosphoribosylformiminoaicar-phosphate ⇌ phosphoribulosylformimino-AICAR-phosphate in the cytosol_0. N 5 Phospho D ribosylformimino 5 amino 1 5 phospho D ribosyl 4 imidazolecarboxamide ketol isomerase (EC 5.3.1.16), encoded by fig|287.6646.peg.6083.
- L-Glutamine + phosphoribulosylformimino-AICAR-phosphate → L-Glutamate + 2 H+ + D-erythro-imidazol-glycerol-phosphate + AICAR in the cytosol_0. Imidazole-glycerol-3-phosphate synthase (EC 2.4.2.-, 4.1.3.-, 4.3.2.10), encoded by fig|287.6646.peg.6082 and unknown gene.
- D-erythro-imidazol-glycerol-phosphate → H2O + imidazole acetol-phosphate in the cytosol_0. D-erythro-1-(Imidazol-4-yl)glycerol 3-phosphate hydro-lyase (EC 4.2.1.19), encoded by fig|287.6646.peg.6086 or fig|287.6646.peg.462.
- H2O + L-histidinol-phosphate → Phosphate + L-Histidinol in the cytosol_0. L-Histidinol-phosphate phosphohydrolase (EC 3.1.3.15), encoded by fig|287.6646.peg.6.
- NAD + L-Histidinol ⇌ NADH + H+ + L-Histidinal in the cytosol_0. L-Histidinol:NAD+ oxidoreductase (EC 1.1.1.23), encoded by fig|287.6646.peg.5322 or fig|287.6646.peg.5322.
- H2O + NAD + L-Histidinal → NADH + 2 H+ + L-Histidine in the cytosol_0. L-Histidinal:NAD+ oxidoreductase (EC 1.1.1.23), encoded by fig|287.6646.peg.5322 or fig|287.6646.peg.5322.
- L-Histidine → NH3 + Urocanate in the cytosol_0. L histidine ammonia lyase urocanate forming (EC 4.3.1.3), encoded by fig|287.6646.peg.6018 or fig|287.6646.peg.6023.
- H+ + 4-Imidazolone-5-propanoate ⇌ H2O + Urocanate in the cytosol_0. 4,5-Dihydro-4-oxo-5-imidazolepropanoate hydro-lyase (EC 4.2.1.49), encoded by fig|287.6646.peg.6025.
- H+ + L-Histidine ⇌ CO2 + Histamine in the cytosol_0. L histidine carboxy lyase histamine forming (EC 4.1.1.22, 4.1.1.28), encoded by fig|287.6646.peg.1395.
- H2O + H+ + 4-Imidazolone-5-propanoate → N-Formimino-L-glutamate in the cytosol_0. 4-imidazolone-5-propanoate amidohydrolase (EC 3.5.2.7), encoded by fig|287.6646.peg.6017.
- H2O + NAD + Imidazole acetaldehyde → NADH + 2 H+ + 4-Imidazoleacetate in the cytosol_0. Imidazole acetaldehyde:NAD+ oxidoreductase (EC 1.2.1.3), encoded by fig|287.6646.peg.3480 or fig|287.6646.peg.832 or fig|287.6646.peg.242 or fig|287.6646.peg.1012 or fig|287.6646.peg.1585 or fig|287.6646.peg.6348 or fig|287.6646.peg.427 or fig|287.6646.peg.3630.

Genes: fig|287.6646.peg.1939, fig|287.6646.peg.5321, fig|287.6646.peg.6018, fig|287.6646.peg.6023, fig|287.6646.peg.6047, fig|287.6646.peg.5854, fig|287.6646.peg.6, fig|287.6646.peg.5322, fig|287.6646.peg.6016, fig|287.6646.peg.5991, fig|287.6646.peg.5990, fig|287.6646.peg.4495, fig|287.6646.peg.6083, fig|287.6646.peg.6017, fig|287.6646.peg.5832, fig|287.6646.peg.6082, fig|287.6646.peg.3480, fig|287.6646.peg.832, fig|287.6646.peg.242, fig|287.6646.peg.1012, fig|287.6646.peg.1585, fig|287.6646.peg.6348, fig|287.6646.peg.427, fig|287.6646.peg.3630, fig|287.6646.peg.1929, fig|287.6646.peg.5766, fig|287.6646.peg.6025, fig|287.6646.peg.1395, fig|287.6646.peg.6086, fig|287.6646.peg.462, fig|287.6646.peg.18

Subsystem: Histidine metabolism